# Cardiolipin Biosynthesis CL(i-12:0/13:0/13:0/i-17:0) (SMP0669344)

Organism: Rattus norvegicus
Category: Metabolite Pathway / Metabolic
Propagated by homology from SMP0227864

## Summary
Cardiolipin (CL) is an important component of the inner mitochondrial membrane where it constitutes about 20% of the total lipid composition. It is essential for the optimal function of numerous enzymes that are involved in mitochondrial energy metabolism (Wikipedia). Cardiolipin biosynthesis occurs mainly in the mitochondria, but there also exists an alternative synthesis route for CDP-diacylglycerol that takes place in the endoplasmic reticulum. This second route may supplement this pathway. All membrane-localized enzymes are coloured dark green in the image. First, dihydroxyacetone phosphate (or glycerone phosphate) from glycolysis is used by the cytosolic enzyme glycerol-3-phosphate dehydrogenase [NAD(+)] to synthesize sn-glycerol 3-phosphate. Second, the mitochondrial outer membrane enzyme glycerol-3-phosphate acyltransferase esterifies an acyl-group to the sn-1 position of sn-glycerol 3-phosphate to form 1-acyl-sn-glycerol 3-phosphate (lysophosphatidic acid or LPA). Third, the enzyme 1-acyl-sn-glycerol-3-phosphate acyltransferase converts LPA into phosphatidic acid (PA or 1,2-diacyl-sn-glycerol 3-phosphate) by esterifying an acyl-group to the sn-2 position of the glycerol backbone. PA is then transferred to the inner mitochondrial membrane to continue cardiolipin synthesis. Fourth, magnesium-dependent phosphatidate cytidylyltransferase catalyzes the conversion of PA into CDP-diacylglycerol. Fifth, CDP-diacylglycerol--glycerol-3-phosphate 3-phosphatidyltransferase synthesizes phosphatidylglycerophosphate (PGP). Sixth, phosphatidylglycerophosphatase and protein-tyrosine phosphatase dephosphorylates PGP to form phosphatidylglycerol (PG). Last, cardiolipin synthase catalyzes the synthesis of cardiolipin by transferring a phosphatidyl group from a second CDP-diacylglycerol to PG. It requires a divalent metal cation cofactor.

## References
PMID 15057822, PMID 22673903, PMID 15489334, PMID 15632090